# Cardiolipin Biosynthesis CL(i-13:0/i-21:0/i-24:0/i-20:0) (SMP0060166, PW061114)

Organism: Homo sapiens
Category: Disease

## Summary
Cardiolipin (CL) is an important component of the inner mitochondrial membrane where it constitutes about 20% of the total lipid composition. It is essential for the optimal function of numerous enzymes that are involved in mitochondrial energy metabolism. (Wikipedia) Cardiolipin biosynthesis occurs mainly in the mitochondria, but there also exists an alternative synthesis route for CDP-diacylglycerol that takes place in the endoplasmic reticulum. This second route may supplement this pathway. All membrane-localized enzymes are coloured dark green in the image. First, dihydroxyacetone phosphate (or glycerone phosphate) from glycolysis is used by the cytosolic enzyme glycerol-3-phosphate dehydrogenase [NAD(+)] to synthesize sn-glycerol 3-phosphate. Second, the mitochondrial outer membrane enzyme glycerol-3-phosphate acyltransferase esterifies an acyl-group to the sn-1 position of sn-glycerol 3-phosphate to form 1-acyl-sn-glycerol 3-phosphate (lysophosphatidic acid or LPA). Third, the enzyme 1-acyl-sn-glycerol-3-phosphate acyltransferase converts LPA into phosphatidic acid (PA or 1,2-diacyl-sn-glycerol 3-phosphate) by esterifying an acyl-group to the sn-2 position of the glycerol backbone. PA is then transferred to the inner mitochondrial membrane to continue cardiolipin synthesis. Fourth, magnesium-dependent phosphatidate cytidylyltransferase catalyzes the conversion of PA into CDP-diacylglycerol. Fifth, CDP-diacylglycerol--glycerol-3-phosphate 3-phosphatidyltransferase synthesizes phosphatidylglycerophosphate (PGP). Sixth, phosphatidylglycerophosphatase and protein-tyrosine phosphatase dephosphorylates PGP to form phosphatidylglycerol (PG). Last, cardiolipin synthase catalyzes the synthesis of cardiolipin by transferring a phosphatidyl group from a second CDP-diacylglycerol to PG. It requires a divalent metal cation cofactor. Newly synthesized cardiolipins undergo remodeling, a process carried out by the enzyme tafazzin. A mutated tafazzin gene disrupts this post-synthetic remodeling and causes Barth syndrome (BTHS), an X-linked human disease (PMID: 16973164). BTHS patients seem to lack acyl specificity and consequently, many potential cardiolipin species can exist (PMID: 16226238).

## Reactions
1. NADH + Dihydroxyacetone phosphate + Hydrogen Ion => NAD + Glycerol 3-phosphate; catalyst: Glycerol-3-phosphate dehydrogenase [NAD(+)], cytoplasmic (GPD1)
2. Isotridecanoyl-CoA + Glycerol 3-phosphate => Coenzyme A + LPA(i-13:0/0:0); catalyst: Glycerol-3-phosphate acyltransferase 1, mitochondrial (GPAM)
3. LPA(i-13:0/0:0) + Isoheneicosanoyl-CoA => Coenzyme A + PA(i-13:0/i-21:0); catalyst: 1-acyl-sn-glycerol-3-phosphate acyltransferase epsilon (AGPAT5)
4. Cytidine triphosphate + PA(i-13:0/i-21:0) => CDP-DG(i-13:0/i-21:0) + Pyrophosphate; catalyst: Phosphatidate cytidylyltransferase 2 (CDS2); EC 2.7.7.41
5. CDP-DG(i-13:0/i-21:0) + Glycerol 3-phosphate => Cytidine monophosphate + PGP(i-13:0/i-21:0); catalyst: CDP-diacylglycerol--glycerol-3-phosphate 3-phosphatidyltransferase, mitochondrial (PGS1); EC 2.7.8.5
6. PGP(i-13:0/i-21:0) + Water => PG(i-13:0/i-21:0) + Phosphate; catalyst: Phosphatidylglycerophosphatase and protein-tyrosine phosphatase 1 (PTPMT1)
7. CDP-DG(i-24:0/i-20:0) + PG(i-13:0/i-21:0) => Cytidine monophosphate + CL(i-13:0/i-21:0/i-24:0/i-20:0); catalyst: Cardiolipin synthase (CRLS1)

## Linked pathways
Glycolysis via Dihydroxyacetone phosphate

## Proteins
Phosphatidate cytidylyltransferase 2 (CDS2, O95674); Cardiolipin synthase (CRLS1, Q9UJA2); CDP-diacylglycerol--glycerol-3-phosphate 3-phosphatidyltransferase, mitochondrial (PGS1, Q32NB8); Glycerol-3-phosphate acyltransferase 1, mitochondrial (GPAM, Q9HCL2); Glycerol-3-phosphate dehydrogenase [NAD(+)], cytoplasmic (GPD1, P21695); Phosphatidylglycerophosphatase and protein-tyrosine phosphatase 1 (PTPMT1, Q8WUK0); 1-acyl-sn-glycerol-3-phosphate acyltransferase epsilon (AGPAT5, Q9NUQ2)

## Metabolites
CDP-DG(i-13:0/i-21:0); CDP-DG(i-24:0/i-20:0); CL(i-13:0/i-21:0/i-24:0/i-20:0); Coenzyme A; Cytidine monophosphate; Cytidine triphosphate; Dihydroxyacetone phosphate; Glycerol 3-phosphate; Hydrogen Ion; Isoheneicosanoyl-CoA; Isotridecanoyl-CoA; LPA(i-13:0/0:0); NAD; NADH; PA(i-13:0/i-21:0); PG(i-13:0/i-21:0); PGP(i-13:0/i-21:0); Phosphate; Pyrophosphate; Water

## References
PMID 16678169, PMID 21173190, PMID 22409430, PMID 18238778, PMID 16460752, PMID 24549054, PMID 7772607, PMID 14702039, PMID 17974005